A KEGG organism pathway
Organism: Mesorhizobium sp. AR10 (Prokaryotes > Bacteria > Alphaproteobacteria > Mesorhizobium)
The steps and any description are KEGG's general ones. This genome's genes are matched to them by orthology.
Only part of this genome's gene assignments is listed here.

[Reactions]
1-Hydroxymethylnaphthalene => 1-Naphthaldehyde. 1-Hydroxymethylnaphthalene + NAD+ <=> 1-Naphthaldehyde + NADH + H+ (R06917, EC 1.1.1.1). Catalysed by S-(hydroxymethyl)glutathione dehydrogenase / alcohol dehydrogenase: LHFGNBLO_003655; alcohol dehydrogenase, propanol-preferring: adhP (LHFGNBLO_005689).
(2-Naphthyl)methanol => 2-Naphthaldehyde. (2-Naphthyl)methanol + NAD+ <=> 2-Naphthaldehyde + NADH + H+ (R06927, EC 1.1.1.1). Catalysed by S-(hydroxymethyl)glutathione dehydrogenase / alcohol dehydrogenase: LHFGNBLO_003655; alcohol dehydrogenase, propanol-preferring: adhP.

The pathway described above: Naphthalene degradation - Mesorhizobium sp. AR10
KEGG pathway mesu00626
Class: Metabolism > Xenobiotics biodegradation and metabolism
